Naphthalene degradation in Lactobacillus taiwanensis
Subsystem of Lactobacillus taiwanensis strain 601a (Tjmoutinho/Lactobacillus), a genome-scale metabolic model of Lactobacillus taiwanensis. It holds 7 reactions and 3 genes.
The model file names no subsystems; reactions are grouped by the subsystem or pathway that their identifiers have in BiGG, VMH, KEGG or MetaCyc, so a group may be only a fragment of its pathway.

- H2O + NAD + 3-Methylsalicylaldehyde <-> NADH + 2 H+ + 3-Methylsalicylate in the cytosol. rxn04723 (EC 1.2.1.-), encoded by 508451_._10_._peg_._879.
- NAD + (2-Naphthyl)methanol <-> NADH + H+ + 2-Naphthaldehyde in the cytosol. (2-naphthyl)methanol:NAD+ oxidoreductase (EC 1.1.1.1), encoded by 508451_._10_._peg_._1589 or 508451_._10_._peg_._280.
- H2O + NAD + 2-Naphthaldehyde <-> NADH + 2 H+ + 2-Naphthoic acid in the cytosol. rxn04737 (EC 1.2.1.-), encoded by 508451_._10_._peg_._879.
- H2O + NAD + Salicylaldehyde <-> NADH + 2 H+ + SALC in the cytosol. salicylaldehyde:NAD+ oxidoreductase (EC 1.2.1.-, 1.2.1.65), encoded by 508451_._10_._peg_._879.
- NAD + 1-Naphthalenemethanol <-> NADH + H+ + 1-Naphthaldehyde in the cytosol. 1-hydroxymethylnaphthalene:NAD+ oxidoreductase (EC 1.1.1.1), encoded by 508451_._10_._peg_._1589 or 508451_._10_._peg_._280.
- H2O + NAD + 1-Naphthaldehyde <-> NADH + 2 H+ + 1-Naphthoic acid in the cytosol. rxn04727 (EC 1.2.1.-), encoded by 508451_._10_._peg_._879.
- H2O + NAD + 4-Hydroxymethylsalicylaldehyde <-> NADH + 2 H+ + 4-Hydroxymethylsalicylate in the cytosol. rxn04744 (EC 1.2.1.-), encoded by 508451_._10_._peg_._879.

Genes: 508451_._10_._peg_._879, 508451_._10_._peg_._1589, 508451_._10_._peg_._280